AGORA2 Salmonella enterica subsp enterica serovar Newport str SH111077: Fatty acid oxidation
Organism: Salmonella enterica subsp enterica serovar Newport str SH111077
21 reactions and 19 genes.

1. acetyl-CoA C-acyltransferase (butanoyl-CoA) (r), EC 2.3.1.16
   Acetyl-CoA + Butanoyl-CoA ⇌ 3-Oxohexanoyl-CoA + Coenzyme A  (cytosol)
   Genes: (G206_RS37845 or WP_001248130.1 or G206_RS44905 or WP_000438778.1) or (WP_000665984.1 or G206_RS33505 or G206_RS37845 or G206_RS44905)

2. acetyl-CoA C-acyltransferase (hexanoyl-CoA) (r), EC 2.3.1.16
   Acetyl-CoA + Hexanoyl-CoA (n-C6:0CoA) ⇌ 3-Oxooctanoyl-CoA + Coenzyme A  (cytosol)
   Genes: G206_RS44905 or WP_001248130.1 or G206_RS37845 or WP_000438778.1

3. acetyl-CoA C-acyltransferase (octanoyl-CoA) (r), EC 2.3.1.16
   Acetyl-CoA + Octanoyl-CoA (n-C8:0CoA) ⇌ 3-Oxodecanoyl-CoA + Coenzyme A  (cytosol)
   Genes: WP_000438778.1 or G206_RS44905 or G206_RS37845 or WP_001248130.1

4. acetyl-CoA C-acyltransferase (decanoyl-CoA) (r), EC 2.3.1.16
   Acetyl-CoA + Decanoyl-CoA (n-C10:0CoA) ⇌ 3-Oxododecanoyl-CoA + Coenzyme A  (cytosol)
   Genes: G206_RS44905 or G206_RS37845 or WP_001248130.1 or WP_000438778.1

5. acetyl-CoA C-acyltransferase (dodecanoyl-CoA) (r), EC 2.3.1.16
   Acetyl-CoA + Dodecanoyl-CoA (n-C12:0CoA) ⇌ 3-Oxotetradecanoyl-CoA + Coenzyme A  (cytosol)
   Genes: G206_RS44905 or G206_RS37845 or WP_001248130.1 or WP_000438778.1

6. acetyl-CoA C-acyltransferase (tetradecanoyl-CoA) (r), EC 2.3.1.16
   Acetyl-CoA + Tetradecanoyl-CoA (n-C14:0CoA) ⇌ 3-oxopalmitoyl-CoA(4-) + Coenzyme A  (cytosol)
   Genes: WP_001248130.1 or G206_RS37845 or G206_RS44905 or WP_000438778.1

7. O-Acylcarnitine acylhydrolase
   Water + O-Acylcarnitine ⇌ R total + L-Carnitine + proton  (cytosol)
   Genes: WP_000815468.1 or G206_RS39140

8. crotonobetainyl-CoA: carnitine CoA transferase, EC 2.8.3.21
   L-Carnitine + crotonobetainyl-CoA ⇌ L-Carnitinyl-CoA + crotonobetaine  (cytosol)
   Genes: G206_RS42270

9. Butyrobetainyl-CoA conversion to crotonobetainyl-CoA
   gamma-butyrobetainyl-CoA + Nicotinamide adenine dinucleotide ⇌ crotonobetainyl-CoA + proton + Nicotinamide adenine dinucleotide - reduced  (cytosol)

10. Acylcoa Hydrolase, Cis, Cis-11, 14-Eicosadienoyl Coenzyme A
   cis,cis-11,14-eicosadienoyl-CoA + Water → Coenzyme A + Cis,Cis-11,14-Eicosadienoic Acid + proton  (cytosol)
   Genes: WP_000425488.1 or G206_RS44165

11. (13Z,16Z)-Docosadi-13,16-enoyl-CoA hydrolase
   (13Z,16Z)-Docosadi-13,16-enoyl-CoA + Water ⇌ Coenzyme A + 13,16-Docosadienoic acid + 2 proton  (cytosol)
   Genes: G206_RS44165 or WP_000425488.1

12. fatty-acyl-ACP hydrolase, EC 3.1.2.21
   Water + Octanoyl-ACP (n-C8:0ACP) → acyl carrier protein + proton + octanoate (n-C8:0)  (cytosol)
   Genes: WP_000425488.1 or G206_RS44165

13. Acetyl Coenzyme A Acp Transacylase, EC 2.3.1.38
   acyl carrier protein + Acetyl-CoA ⇌ Acetyl-ACP + Coenzyme A  (cytosol)
   Genes: G206_RS32555 and G206_RS32535

14. fatty-acyl-ACP hydrolase
   Decanoyl-ACP (n-C10:0ACP) + Water ⇌ acyl carrier protein + caprate + proton  (cytosol)
   Genes: WP_000425488.1 or G206_RS44165

15. Malonyl Coenzyme A-Acp Transacylase, EC 2.3.1.85
   acyl carrier protein + Malonyl-CoA ⇌ Coenzyme A + Malonyl-[acyl-carrier protein]  (cytosol)
   Genes: G206_RS32550

16. (3S)-3-Hydroxyacyl-CoA:NAD+ oxidoreductase
   (S)-3-Hydroxyacyl-CoA + Nicotinamide adenine dinucleotide ⇌ 3-Oxoacyl-CoA + proton + Nicotinamide adenine dinucleotide - reduced  (cytosol)
   Genes: G206_RS44910 or G206_RS37850

17. Palmitoyl Coenzyme A Hydrolase, EC 3.1.2.2
   clupanodonyl CoA + Water → clupanodonic acid + Coenzyme A + proton  (cytosol)
   Genes: G206_RS44165 or WP_000425488.1

18. Palmitoyl Coenzyme A Hydrolase, EC 3.1.2.2
   11Z,14Z,17Z-Eicosatrienoyl Coenzyme A + Water → 11,14,17-Eicosatrienoic acid + Coenzyme A + proton  (cytosol)
   Genes: WP_000425488.1 or G206_RS44165

19. Palmitoyl Coenzyme A Hydrolase, EC 3.1.2.2
   adrenyl coenzyme A + Water → adrenic acid + Coenzyme A + proton  (cytosol)
   Genes: G206_RS44165 or WP_000425488.1

20. Palmitoyl-CoA:retinol O-acyltransferase
   O2 + Palmitoyl-CoA (n-C16:0CoA) + All-trans-Retinol → Retinyl Palmitate + Coenzyme A + Water  (cytosol)
   Genes: WP_000086692.1 or G206_RS38105

21. (5-Glutamyl)-Peptide:Amino-Acid 5-Glutamyltransferase Arachidonic Acid Metabolism, EC 3.4.19.14
   Water + leukotriene C4(2-) ⇌ L-glutamate + Leukotriene D4  (cytosol)
   Genes: WP_001113067.1

Genes: G206_RS37845, WP_001248130.1, G206_RS44905, WP_000438778.1, WP_000665984.1, G206_RS33505, WP_000815468.1, G206_RS39140, G206_RS32555, G206_RS32535, WP_000425488.1, G206_RS44165, G206_RS42270, G206_RS44910, G206_RS37850, G206_RS32550, WP_000086692.1, G206_RS38105, WP_001113067.1